Selenocompound metabolism - Streptococcus pyogenes MGAS9429 (serotype M12)
KEGG pathway spk00450
Organism: Streptococcus pyogenes MGAS9429 (serotype M12) (Prokaryotes > Bacteria > Bacilli > Streptococcus)
Derived from the reference map by orthology, which does not show that the pathway is active here.
Class: Metabolism > Metabolism of other amino acids

## Reactions
L-Selenocysteine => L-Alanine + Hydrogen selenide. L-Selenocysteine + Reduced acceptor <=> Hydrogen selenide + L-Alanine + Acceptor (R03599, EC 4.4.1.16). Catalysed by cysteine desulfurase / selenocysteine lyase: nifS3 (MGAS9429_Spy0246).
L-Selenocystathionine => Selenohomocysteine. L-Selenocystathionine + H2O <=> Selenohomocysteine + Ammonia + Pyruvate (R04941, EC 4.4.1.13). Catalysed by cysteine-S-conjugate beta-lyase: metB (MGAS9429_Spy0148).
L-Selenomethionine => Selenomethionyl-tRNA(Met). ATP + L-Selenomethionine + tRNA(Met) <=> AMP + Diphosphate + Selenomethionyl-tRNA(Met) (R04773, EC 6.1.1.10). Catalysed by methionyl-tRNA synthetase: metS (MGAS9429_Spy0348).
Selenite => Hydrogen selenide. Hydrogen selenide + 3 NADP+ + 3 H2O <=> Selenite + 3 NADPH + 5 H+ (R03596, EC 1.8.1.9). Catalysed by thioredoxin reductase (NADPH): MGAS9429_Spy1356.
Methylselenic acid => Methaneselenol. 2 NADPH + 2 H+ + Methylselenic acid <=> 2 NADP+ + 2 H2O + Methaneselenol (R09372, EC 1.8.1.9). Catalysed by thioredoxin reductase (NADPH): MGAS9429_Spy1356.
